AGORA2 Escherichia coli P0299917 6: Ubiquinone and other terpenoid-quinone biosynthesis
Organism: Escherichia coli P0299917 6
28 reactions and 17 genes.

1. oxidoreductase (2OMMBOX), EC 1.14.13.-
   2-Octaprenyl-3-methyl-6-methoxy-1,4-benzoquinone + Nicotinamide adenine dinucleotide phosphate - reduced + O2 => Water + Nicotinamide adenine dinucleotide phosphate + 2-Octaprenyl-3-methyl-5-hydroxy-6-methoxy-1,4-benzoquinone  (cytosol)
   Genes: 1116052.3.709_16.peg

2. 3-demethylubiquinone-9 3-o-methyltransferase (DMQMT2), EC 2.1.1.64
   S-Adenosyl-L-methionine + 2-Octaprenyl-3-methyl-5-hydroxy-6-methoxy-1,4-benzoquinone <=> S-Adenosyl-L-homocysteine + Ubiquinone-8  (cytosol)
   Genes: 1116052.3.2535_11.peg or 1116052.3.2535_11.peg

3. S-adenosylmethione,2-demthylmenaquinone methyltransferase (menaquinone 7) (AMMQT72)
   S-Adenosyl-L-homocysteine + Menaquinol 7 + Nicotinamide adenine dinucleotide phosphate => 2-Demethylmenaquinone 7 + S-Adenosyl-L-methionine + Nicotinamide adenine dinucleotide phosphate - reduced  (cytosol)

4. 1,4-dihydroxy-2-naphthoate polyprenyltransferase (DHNAOT7), EC 2.5.1.74
   2-Demethylmenaquinone 7 + Carbon dioxide + Nicotinamide adenine dinucleotide - reduced + Diphosphate => 1,4-Dihydroxy-2-naphthoate + all-trans-Heptaprenyl diphosphate + Nicotinamide adenine dinucleotide  (cytosol)

5. 1,4-dihydroxy-2-naphthoate octaprenyltransferase (DHNAOT)
   1,4-Dihydroxy-2-naphthoate + all-trans-Octaprenyl diphosphate => 2-Demethylmenaquinone 8 + Carbon dioxide + proton + Diphosphate  (cytosol)
   Genes: 1116052.3.4333.peg

6. S-adenosylmethione:2-demthylmenaquinone methyltransferase (menaquinone 8) (AMMQT8r)
   2-Demethylmenaquinone 8 + S-Adenosyl-L-methionine <=> S-Adenosyl-L-homocysteine + proton + Menaquinone 8  (cytosol)
   Genes: 1116052.3.4232.peg

7. 1,4-dihydroxy-2-naphthoate octaprenyltransferase (DHNAOT4), EC 2.5.1.74
   1,4-Dihydroxy-2-naphthoate + proton + all-trans-Octaprenyl diphosphate => 2-Demethylmenaquinol 8 + Carbon dioxide + Diphosphate  (cytosol)

8. S-adenosylmethione:2-demthylmenaquinole methyltransferase (menaquinone 8) (AMMQLT8), EC 2.1.1.163
   2-Demethylmenaquinol 8 + S-Adenosyl-L-methionine => S-Adenosyl-L-homocysteine + proton + Menaquinol 8  (cytosol)

9. 3-Dimethylubiquinonol 3-methyltransferase (DMQMT), EC 2.1.1.64
   2-Octaprenyl-3-methyl-5-hydroxy-6-methoxy-1,4-benzoquinol + S-Adenosyl-L-methionine => S-Adenosyl-L-homocysteine + proton + Ubiquinol-8  (cytosol)

10. 2-octaprenyl-6-hydroxyphenol methylase (OHPHM), EC 2.1.1.222, 2.1.1.64
   2-Octaprenyl-6-hydroxyphenol + S-Adenosyl-L-methionine => 2-Octaprenyl-6-methoxyphenol + S-Adenosyl-L-homocysteine + proton  (cytosol)
   Genes: 1116052.3.2535_11.peg or 1116052.3.2535_11.peg

11. 2-octaprenyl-6-methoxyphenol hydroxylase (2OMPHH), EC 1.14.13.-
   2-Octaprenyl-6-methoxyphenol + O2 => 2-Octaprenyl-6-methoxy-1,4-benzoquinone + Water  (cytosol)
   Genes: 1116052.3.3219.peg

12. 2-octaprenyl-6-methoxyphenol hydroxylase (anaerobic) (OMPHHX3), EC 1.14.13.-
   2-Octaprenyl-6-methoxyphenol + 2 ATP + 3 Water + Nicotinamide adenine dinucleotide => 2-Octaprenyl-6-methoxy-1,4-benzoquinol + 2 ADP + 3 proton + Nicotinamide adenine dinucleotide - reduced + 2 hydrogenphosphate  (cytosol)

13. 2-Octaprenyl-6-methoxy-benzoquinol methylase (OMBZLM), EC 2.1.1.201
   2-Octaprenyl-6-methoxy-1,4-benzoquinol + S-Adenosyl-L-methionine => 2-Octaprenyl-3-methyl-6-methoxy- 1,4-benzoquinol + S-Adenosyl-L-homocysteine + proton  (cytosol)

14. 2-Octaprenyl-3-methyl-6-methoxy-1,4-benzoquinol hydroxylase (anaerobic) (OMMBLHX3), EC 1.14.13.-
   2-Octaprenyl-3-methyl-6-methoxy- 1,4-benzoquinol + 2 ATP + 3 Water + Nicotinamide adenine dinucleotide => 2-Octaprenyl-3-methyl-5-hydroxy-6-methoxy-1,4-benzoquinol + 2 ADP + 3 proton + Nicotinamide adenine dinucleotide - reduced + 2 hydrogenphosphate  (cytosol)

15. Chorismate pyruvate lyase (CHRPL), EC 4.1.3.40
   chorismate => 4-hydroxybenzoate + Pyruvate  (cytosol)
   Genes: 1116052.3.4449_1.peg

16. Hydroxybenzoate octaprenyltransferase (HBZOPT), EC 2.5.1.39
   4-hydroxybenzoate + all-trans-Octaprenyl diphosphate => 3-Octaprenyl-4-hydroxybenzoate + Diphosphate  (cytosol)
   Genes: 1116052.3.4450_4.peg

17. Octaprenyl-hydroxybenzoate decarboxylase (OPHBDC), EC 4.1.1.-
   3-Octaprenyl-4-hydroxybenzoate + proton => 2-Octaprenylphenol + Carbon dioxide  (cytosol)
   Genes: 1116052.3.4240_6.peg

18. R04987 (NOPHMO), EC 1.14.13.-
   2-Octaprenylphenol + proton + Nicotinamide adenine dinucleotide phosphate - reduced + O2 => 2-Octaprenyl-6-hydroxyphenol + Water + Nicotinamide adenine dinucleotide phosphate  (cytosol)
   Genes: 1116052.3.3218.peg

19. 2-Octaprenylphenol hydroxylase (anaerobic) (OPHHX3)
   2-Octaprenylphenol + 2 ATP + 3 Water + Nicotinamide adenine dinucleotide => 2-Octaprenyl-6-hydroxyphenol + 2 ADP + 3 proton + Nicotinamide adenine dinucleotide - reduced + 2 hydrogenphosphate  (cytosol)

20. 2 succinyl 6 hydroxy 2 4 cyclohexadiene 1 carboxylate synthase (2S6HCC), EC 4.2.99.20, 2.2.1.9
   2-Oxoglutarate + proton + Isochorismate <=> 2-Succinyl-6-hydroxy-2,4-cyclohexadiene-1-carboxylate + Carbon dioxide + Pyruvate  (cytosol)

21. O-succinylbenzoate-CoA synthase (SUCBZS), EC 4.2.1.-
   2-Succinyl-6-hydroxy-2,4-cyclohexadiene-1-carboxylate => Water + o-Succinylbenzoate  (cytosol)
   Genes: 1116052.3.2563.peg

22. o-succinylbenzoate-CoA ligase (SUCBZL), EC 6.2.1.26
   ATP + Coenzyme A + o-Succinylbenzoate => AMP + Diphosphate + O-Succinylbenzoyl-CoA  (cytosol)
   Genes: 1116052.3.2562.peg

23. 1,4-dihydroxy-2-naphthoyl-CoA synthase (DHNAS)
   proton + O-Succinylbenzoyl-CoA => 1,4-Dihydroxy-2-naphthoyl-CoA + Water  (cytosol)
   Genes: ECP02999176_RS13060

24. 1,4-dihydroxy-2-naphthoyl-CoA hydrolase (NCOAH)
   1,4-Dihydroxy-2-naphthoyl-CoA + Water => Coenzyme A + 1,4-Dihydroxy-2-naphthoate + proton  (cytosol)
   Genes: 1116052.3.1978.peg

25. naphthoate synthase (NPHS), EC 4.1.3.36
   O-Succinylbenzoyl-CoA => Coenzyme A + 1,4-Dihydroxy-2-naphthoate  (cytosol)
   Genes: 1116052.3.2564.peg

26. isochorismate synthase (ICHORS), EC 5.4.99.6
   chorismate <=> Isochorismate  (cytosol)
   Genes: 1116052.3.2567.peg

27. 2-succinyl-5-enolpyruvyl-6-hydroxy-3-cyclohexene-1-carboxylic-acid synthase (SEPHCHS), EC 2.2.1.9
   2-Oxoglutarate + proton + Isochorismate => 2-Succinyl-5-enolpyruvyl-6-hydroxy-3-cyclohexene-1-carboxylate + Carbon dioxide  (cytosol)
   Genes: 1116052.3.2566.peg

28. 2-succinyl-6-hydroxy-2,4-cyclohexadiene-1-carboxylate synthase (SHCHCS3), EC 4.2.99.20
   2-Succinyl-5-enolpyruvyl-6-hydroxy-3-cyclohexene-1-carboxylate => 2-Succinyl-6-hydroxy-2,4-cyclohexadiene-1-carboxylate + Pyruvate  (cytosol)
   Genes: 1116052.3.2565.peg